Cardiolipin Biosynthesis CL(15:0/15:0/16:0/16:0) (SMP0097678, PW098701)

Organism: Drosophila melanogaster
Category: Metabolite Pathway / Metabolic

Summary:
Cardiolipin (CL) is an important component of the inner mitochondrial membrane where it constitutes about 20% of the total lipid composition. It is essential for the optimal function of numerous enzymes that are involved in mitochondrial energy metabolism (Wikipedia). Cardiolipin biosynthesis occurs mainly in the mitochondria, but there also exists an alternative synthesis route for CDP-diacylglycerol that takes place in the endoplasmic reticulum. This second route may supplement this pathway. All membrane-localized enzymes are coloured dark green in the image. First, dihydroxyacetone phosphate (or glycerone phosphate) from glycolysis is used by the cytosolic enzyme glycerol-3-phosphate dehydrogenase [NAD(+)] to synthesize sn-glycerol 3-phosphate. Second, the mitochondrial outer membrane enzyme glycerol-3-phosphate acyltransferase esterifies an acyl-group to the sn-1 position of sn-glycerol 3-phosphate to form 1-acyl-sn-glycerol 3-phosphate (lysophosphatidic acid or LPA). Third, the enzyme 1-acyl-sn-glycerol-3-phosphate acyltransferase converts LPA into phosphatidic acid (PA or 1,2-diacyl-sn-glycerol 3-phosphate) by esterifying an acyl-group to the sn-2 position of the glycerol backbone. PA is then transferred to the inner mitochondrial membrane to continue cardiolipin synthesis. Fourth, magnesium-dependent phosphatidate cytidylyltransferase catalyzes the conversion of PA into CDP-diacylglycerol. Fifth, CDP-diacylglycerol--glycerol-3-phosphate 3-phosphatidyltransferase synthesizes phosphatidylglycerophosphate (PGP). Sixth, phosphatidylglycerophosphatase and protein-tyrosine phosphatase dephosphorylates PGP to form phosphatidylglycerol (PG). Last, cardiolipin synthase catalyzes the synthesis of cardiolipin by transferring a phosphatidyl group from a second CDP-diacylglycerol to PG. It requires a divalent metal cation cofactor.

Reactions and transport:
1. NADH + Dihydroxyacetone phosphate + Hydrogen Ion => NAD + Glycerol 3-phosphate; catalyst: Glycerol-3-phosphate dehydrogenase [NAD(+)], cytoplasmic (Gpdh)
2. Pentadecanoyl-CoA + Glycerol 3-phosphate => Coenzyme A + LPA(15:0/0:0); catalyst: BcDNA.GH07066 (mino)
3. Pentadecanoyl-CoA + LPA(15:0/0:0) => Coenzyme A + PA(15:0/15:0); catalyst: 1-acyl-sn-glycerol-3-phosphate acyltransferase (Agpat1)
4. Transport: PA(15:0/15:0) [Mitochondrial Outer Membrane] => PA(15:0/15:0) [Mitochondrial Inner Membrane]
5. Cytidine triphosphate + PA(15:0/15:0) => CDP-DG(15:0/15:0) + Pyrophosphate; catalyst: Phosphatidate cytidylyltransferase (CdsA-RA); EC 2.7.7.41
6. CDP-DG(15:0/15:0) + Glycerol 3-phosphate => Cytidine monophosphate + PGP(15:0/15:0); catalyst: CDP-diacylglycerol--glycerol-3-phosphate 3-phosphatidyltransferase (PL D); EC 2.7.8.5
7. Water + PGP(15:0/15:0) => PG(15:0/15:0) + Phosphate; catalyst: Phosphatidylglycerophosphatase and protein-tyrosine phosphatase 1 (PTPMT1)
8. PG(15:0/15:0) + CDP-DG(16:0/16:0) => Cytidine monophosphate + CL(15:0/15:0/16:0/16:0); catalyst: Probable cardiolipin synthase (CMP-forming) (CLS)

Linked pathways:
Glycolysis via Dihydroxyacetone phosphate

Proteins:
Phosphatidate cytidylyltransferase (CdsA-RA, B6IDT4); BcDNA.GH07066 (mino, Q9Y137); 1-acyl-sn-glycerol-3-phosphate acyltransferase (Agpat1, Q9VYJ4); Glycerol-3-phosphate dehydrogenase [NAD(+)], cytoplasmic (Gpdh, Q9VML0); CDP-diacylglycerol--glycerol-3-phosphate 3-phosphatidyltransferase (PL D, Q9VE36); Phosphatidylglycerophosphatase and protein-tyrosine phosphatase 1 (PTPMT1, Q9VCI6); Probable cardiolipin synthase (CMP-forming) (CLS, Q9VBN4)

Metabolites:
CDP-DG(15:0/15:0); CDP-DG(16:0/16:0); CL(15:0/15:0/16:0/16:0); Coenzyme A; Cytidine monophosphate; Cytidine triphosphate; Dihydroxyacetone phosphate; Glycerol 3-phosphate; Hydrogen Ion; LPA(15:0/0:0); NAD; NADH; PA(15:0/15:0); PG(15:0/15:0); PGP(15:0/15:0); Pentadecanoyl-CoA; Phosphate; Pyrophosphate; Water

References:
PMID 21676256, PMID 22409430, PMID 21985965, PMID 10731132, PMID 12537568, PMID 12537572